NAD Metabolism in an organism or community that the file does not name
Subsystem of JB_bin_3_pep (JianfengLiu1/Biohydrogen_GEMs_iMeta), a genome-scale metabolic model of an organism or community that the file does not name. It holds 4 reactions and 2 genes.
The model file names no subsystems; reactions are grouped by the subsystem or pathway that their identifiers have in BiGG, VMH, KEGG or MetaCyc, so a group may be only a fragment of its pathway.

reaction | equation | compartment | EC | gene rule | PMID
NADS2: Nicotinate-mononucleotide adenylyltransferase | ATP + Deamino-NAD+ + L-Glutamine + H2O => AMP + L-Glutamate + H+ + Nicotinamide adenine dinucleotide + Diphosphate | cytosol | 6.3.5.1 | JB_bin_3_GM000468 | -
NT5C: 5'-nucleotidase | H2O + Nicotinate D-ribonucleotide => Nicotinate D-ribonucleoside + Phosphate | cytosol | 3.1.3.-, 3.1.3.5 | - | -
PNP: Purine nucleoside phosphorylase | Phosphate + N Ribosylnicotinamide <=> H+ + Nicotinamide + Alpha-D-Ribose 1-phosphate | cytosol | 2.4.2.1 | JB_bin_3_GM001105 | -
NP1: Nucleotide phosphatase | H+ + Nicotinate + Alpha-D-Ribose 1-phosphate => Nicotinate D-ribonucleoside + Phosphate | cytosol | 2.4.2.1 | JB_bin_3_GM001105 | -

Genes: JB_bin_3_GM000468, JB_bin_3_GM001105